Butanoate metabolism in Bacteroides thetaiotaomicron VPI-5482
Subsystem of BTH_iAH991_w_gprs_copy (wbryant/incognito), a genome-scale metabolic model of Bacteroides thetaiotaomicron VPI-5482. It holds 3 reactions and 5 genes.
The model file names no subsystems; reactions are grouped by the subsystem or pathway that their identifiers have in BiGG, VMH, KEGG or MetaCyc, so a group may be only a fragment of its pathway.

1. acetoin dehydrogenase complex (ACTNDH)
   Coenzyme A + Nicotinamide adenine dinucleotide + (R)-Acetoin <-> proton + Nicotinamide adenine dinucleotide - reduced + Acetyl-CoA + Acetaldehyde  (cytoplasm)
   Genes: BT_0309 and BT_0311 and BT_0312

2. HCO3 equilibration reaction (HCO3E), EC 4.2.1.1
   H2O + CO2 <-> proton + Bicarbonate  (cytoplasm)
   Genes: BT_1681

3. Phosphate butyryltransferase (PBUTT), EC 2.3.1.19
   hydrogenphosphate + Butanoyl-CoA <-> Coenzyme A + Butanoyl phosphate  (cytoplasm)
   Genes: BT_2551